Vancomycin resistance - Leptospira interrogans serovar Lai 56601
KEGG pathway lil01502
Organism: Leptospira interrogans serovar Lai 56601 (Prokaryotes > Bacteria > Spirochaetota > Leptospira)
The steps and any description are KEGG's general ones. This genome's genes are matched to them by orthology.
Class: Human Diseases > Drug resistance: antimicrobial

[Genes]
  ddlA (LA_2058): D-alanine--D-alanine ligase [K01921; EC 6.3.2.4]
  LA_2699: D-alanine--D-alanine ligase [K01921; EC 6.3.2.4]
  alr (LB_317): alanine racemase [K01775; EC 5.1.1.1]
  murF (LA_1464): UDP-N-acetylmuramyl pentapeptide synthase [K01929; EC 6.3.2.10]
  rfe (LA_2048): phospho-N-acetylmuramoyl-pentapeptide-transferase [K01000; EC 2.7.8.13]
  murG (LA_2050): undecaprenyldiphospho-muramoylpentapeptide beta-N-acetylglucosaminyltransferase [K02563; EC 2.4.1.227]
